Cardiolipin Biosynthesis CL(i-12:0/a-15:0/i-22:0/25:0) (SMP0363423)

Organism: Homo sapiens
Category: Metabolite Pathway / Metabolic

Reactions among these elements:
1. Dihydroxyacetone phosphate + NADH => Glycerol 3-phosphate + NAD; catalysed by Glycerol-3-phosphate dehydrogenase [NAD(+)], cytoplasmic (GPD1)
2. Isododecanoyl-CoA + Glycerol 3-phosphate => Coenzyme A + LysoPA(i-12:0/0:0); catalysed by Glycerol-3-phosphate acyltransferase (GPAM)
3. LysoPA(i-12:0/0:0) + Anteisopentadecanoyl-CoA => PA(i-12:0/a-15:0) + Coenzyme A; catalysed by 1-Acyl-sn-glycerol-3-phosphate acyltransferase epsilon (AGPAT5)
4. Cytidine triphosphate + PA(i-12:0/a-15:0) => Pyrophosphate + CDP-DG(i-12:0/a-15:0); catalysed by Phosphatidate cytidylyltransferase 2 (CDS2)
5. CDP-DG(i-12:0/a-15:0) + Glycerol 3-phosphate => PGP(i-12:0/a-15:0) + Cytidine monophosphate; catalysed by CDP-diacylglycerol--glycerol-3-phosphate 3-phosphatidyltransferase, mitochondrial (PGS1)

Proteins:
Glycerol-3-phosphate dehydrogenase [NAD(+)], cytoplasmic (GPD1, P21695); 1-Acyl-sn-glycerol-3-phosphate acyltransferase epsilon (AGPAT5, Q9NUQ2); Phosphatidate cytidylyltransferase 2 (CDS2, O95674); CDP-diacylglycerol--glycerol-3-phosphate 3-phosphatidyltransferase, mitochondrial (PGS1, Q32NB8); Phosphatidylglycerophosphatase and protein-tyrosine phosphatase 1 (PTPMT1, Q8WUK0); Cardiolipin synthase (CRLS1, Q9UJA2); Glycerol-3-phosphate acyltransferase

Genes in the diagram:
GPAM

Metabolites:
Anteisopentadecanoyl-CoA; CDP-DG(i-12:0/a-15:0); Coenzyme A; Cytidine monophosphate; Cytidine triphosphate; Dihydroxyacetone phosphate; Glycerol 3-phosphate; Hydrogen Ion; Isododecanoyl-CoA; LysoPA(i-12:0/0:0); NAD; NADH; PA(i-12:0/a-15:0); PG(16:0/16:0); PGP(i-12:0/a-15:0); Phosphate; Pyrophosphate; Water

Description:
Cardiolipin (CL) is an important component of the inner mitochondrial membrane where it constitutes about 20% of the total lipid composition. It is essential for the optimal function of numerous enzymes that are involved in mitochondrial energy metabolism (Wikipedia). Cardiolipin biosynthesis occurs mainly in the mitochondria, but there also exists an alternative synthesis route for CDP-diacylglycerol that takes place in the endoplasmic reticulum. This second route may supplement this pathway. All membrane-localized enzymes are coloured dark green in the image. First, dihydroxyacetone phosphate (or glycerone phosphate) from glycolysis is used by the cytosolic enzyme glycerol-3-phosphate dehydrogenase [NAD(+)] to synthesize sn-glycerol 3-phosphate. Second, the mitochondrial outer membrane enzyme glycerol-3-phosphate acyltransferase esterifies an acyl-group to the sn-1 position of sn-glycerol 3-phosphate to form 1-acyl-sn-glycerol 3-phosphate (lysophosphatidic acid or LPA). Third, the enzyme 1-acyl-sn-glycerol-3-phosphate acyltransferase converts LPA into phosphatidic acid (PA or 1,2-diacyl-sn-glycerol 3-phosphate) by esterifying an acyl-group to the sn-2 position of the glycerol backbone. PA is then transferred to the inner mitochondrial membrane to continue cardiolipin synthesis. Fourth, magnesium-dependent phosphatidate cytidylyltransferase catalyzes the conversion of PA into CDP-diacylglycerol. Fifth, CDP-diacylglycerol--glycerol-3-phosphate 3-phosphatidyltransferase synthesizes phosphatidylglycerophosphate (PGP). Sixth, phosphatidylglycerophosphatase and protein-tyrosine phosphatase dephosphorylates PGP to form phosphatidylglycerol (PG). Last, cardiolipin synthase catalyzes the synthesis of cardiolipin by transferring a phosphatidyl group from a second CDP-diacylglycerol to PG. It requires a divalent metal cation cofactor.

References:
PMID 16678169, PMID 21173190, PMID 22409430, PMID 16460752, PMID 24549054, PMID 7772607, PMID 14702039, PMID 17974005